Transport, periplasmatic in Escherichia coli O111 H8 str CVM9602 (part 2 of 6)
Subsystem of AGORA2 Escherichia coli O111 H8 str CVM9602, a genome-scale metabolic model of Escherichia coli O111 H8 str CVM9602, version 2.01. It holds 1132 reactions.

reaction | equation | compartment | EC | gene rule | PMID
ALAGLYtex: L-alanylglycine diffusion extracellular to periplasm | L-alanylglycine [extracellular space] <-> L-alanylglycine [periplasm] | several | - | - | -
ALAGLYabcpp: L-alanylglycine transport via ABC system, periplasmatic | L-alanylglycine [periplasm] + ATP [cytosol] + Water [cytosol] -> ADP [cytosol] + L-alanylglycine [cytosol] + proton [cytosol] + hydrogenphosphate [cytosol] | several | - | - | -
ALAHIStex: L-alanyl-L-histidine diffusion extracellular to periplasm | L-alanyl-L-histidine [extracellular space] <-> L-alanyl-L-histidine [periplasm] | several | - | - | -
ALAHISabcpp: L-alanyl-L-histidine transport via ABC system, periplasmatic | L-alanyl-L-histidine [periplasm] + ATP [cytosol] + Water [cytosol] -> ADP [cytosol] + L-alanyl-L-histidine [cytosol] + proton [cytosol] + hydrogenphosphate [cytosol] | several | - | - | -
ALALEUtex: L-alanyl-L-leucine diffusion extracellular to periplasm | L-alanyl-L-leucine [extracellular space] <-> L-alanyl-L-leucine [periplasm] | several | - | - | -
ALALEUabcpp: L-alanyl-L-leucine transport via ABC system, periplasmatic | L-alanyl-L-leucine [periplasm] + ATP [cytosol] + Water [cytosol] -> ADP [cytosol] + L-alanyl-L-leucine [cytosol] + proton [cytosol] + hydrogenphosphate [cytosol] | several | - | - | -
ALATHRtex: L-alanyl-L-threonine diffusion extracellular to periplasm | L-alanyl-L-threonine [extracellular space] <-> L-alanyl-L-threonine [periplasm] | several | - | - | -
ALATHRabcpp: L-alanyl-L-threonine transport via ABC system, periplasmatic | L-alanyl-L-threonine [periplasm] + ATP [cytosol] + Water [cytosol] -> ADP [cytosol] + L-alanyl-L-threonine [cytosol] + proton [cytosol] + hydrogenphosphate [cytosol] | several | - | - | -
ALA_Dtex: D-alanine diffusion extracellular to periplasm | D-alanine [extracellular space] <-> D-alanine [periplasm] | several | - | - | -
DALAt2rpp: D-Alanine Transport via Proton Symport, periplasmatic | D-alanine [periplasm] + proton [periplasm] <-> D-alanine [cytosol] + proton [cytosol] | several | - | - | -
ALA_Ltex: L-alanine diffusion extracellular to periplasm | L-alanine [extracellular space] <-> L-alanine [periplasm] | several | - | - | -
ALAPAT4tepp: Transport of Alanine via Pat4, periplasmatic | L-alanine [periplasm] <-> L-alanine [cytosol] | several | - | - | -
ALAt2pp: L-alanine transport in via proton symport, periplasmatic | L-alanine [periplasm] + proton [periplasm] -> L-alanine [cytosol] + proton [cytosol] | several | - | - | -
ALLTNtex: Allantoin diffusion extracellular to periplasm | Allantoin [extracellular space] <-> Allantoin [periplasm] | several | - | - | -
ALLTNt2rpp: Allatoin transport in via proton symport, periplasmatic | Allantoin [periplasm] + proton [periplasm] <-> Allantoin [cytosol] + proton [cytosol] | several | - | - | -
ALPZ_4OH_GLCtex: 4-Hydroxyalprazolam Glucuronide diffusion extracellular to periplasm | 4-Hydroxyalprazolam Glucuronide [extracellular space] <-> 4-Hydroxyalprazolam Glucuronide [periplasm] | several | - | - | -
ALPZ_4OH_GLCt2pp: Glucuronate transport in via proton symport 4-Hydroxyalprazolam Glucuronide, periplasmatic | 4-Hydroxyalprazolam Glucuronide [periplasm] + proton [periplasm] -> 4-Hydroxyalprazolam Glucuronide [cytosol] + proton [cytosol] | several | - | - | -
ALPZ_4OHtepp: beta-glucuronidase reaction product export 4-Hydroxyalprazolam, periplasmatic | 4-Hydroxyalprazolam [cytosol] -> 4-Hydroxyalprazolam [periplasm] | several | - | - | -
ALPZ_4OHtex: 4-Hydroxyalprazolam diffusion extracellular to periplasm | 4-Hydroxyalprazolam [extracellular space] <-> 4-Hydroxyalprazolam [periplasm] | several | - | - | -
ALPZ_AOH_GLCtex: Alpha-Hydroxyalprazolam Glucuronide diffusion extracellular to periplasm | Alpha-Hydroxyalprazolam Glucuronide [extracellular space] <-> Alpha-Hydroxyalprazolam Glucuronide [periplasm] | several | - | - | -
ALPZ_AOH_GLCt2pp: Glucuronate transport in via proton symport Alpha-Hydroxyalprazolam Glucuronide, periplasmatic | Alpha-Hydroxyalprazolam Glucuronide [periplasm] + proton [periplasm] -> Alpha-Hydroxyalprazolam Glucuronide [cytosol] + proton [cytosol] | several | - | - | -
ALPZ_AOHtepp: beta-glucuronidase reaction product export Alpha-Hydroxyalprazolam, periplasmatic | Alpha-Hydroxyalprazolam [cytosol] -> Alpha-Hydroxyalprazolam [periplasm] | several | - | - | -
ALPZ_AOHtex: Alpha-Hydroxyalprazolam diffusion extracellular to periplasm | Alpha-Hydroxyalprazolam [extracellular space] <-> Alpha-Hydroxyalprazolam [periplasm] | several | - | - | -
AM14_GLCtex: Desmethylalfentanil Glucuronide (AM14 Glucuronide) diffusion extracellular to periplasm | Desmethylalfentanil Glucuronide (AM14 Glucuronide) [extracellular space] <-> Desmethylalfentanil Glucuronide (AM14 Glucuronide) [periplasm] | several | - | - | -
AM14_GLCt2pp: Glucuronate transport in via proton symport Desmethylalfentanil Glucuronide (AM14 Glucuronide), periplasmatic | Desmethylalfentanil Glucuronide (AM14 Glucuronide) [periplasm] + proton [periplasm] -> Desmethylalfentanil Glucuronide (AM14 Glucuronide) [cytosol] + proton [cytosol] | several | - | - | -
AM14tepp: beta-glucuronidase reaction product export Desmethylalfentanil (AM14), periplasmatic | Desmethylalfentanil (AM14) [cytosol] -> Desmethylalfentanil (AM14) [periplasm] | several | - | - | -
AM14tex: Desmethylalfentanil (AM14) diffusion extracellular to periplasm | Desmethylalfentanil (AM14) [extracellular space] <-> Desmethylalfentanil (AM14) [periplasm] | several | - | - | -
AM1CCStepp: beta-glucuronidase reaction product export AM1c (cyclosporine), periplasmatic | AM1c (cyclosporine) [cytosol] -> AM1c (cyclosporine) [periplasm] | several | - | - | -
AM1CCStex: AM1c (cyclosporine) diffusion extracellular to periplasm | AM1c (cyclosporine) [extracellular space] <-> AM1c (cyclosporine) [periplasm] | several | - | - | -
AM1CGLCtex: AM1c-glucuronide (cyclosporine) diffusion extracellular to periplasm | AM1c-glucuronide (cyclosporine) [extracellular space] <-> AM1c-glucuronide (cyclosporine) [periplasm] | several | - | - | -
AM1CGLCt2pp: Glucuronate transport in via proton symport AM1c-glucuronide (cyclosporine), periplasmatic | AM1c-glucuronide (cyclosporine) [periplasm] + proton [periplasm] -> AM1c-glucuronide (cyclosporine) [cytosol] + proton [cytosol] | several | - | - | -
AM5_GLCtex: N-(4-Hydroxyphenyl)Propanamide Glucuronide (AM5 Glucuronide) diffusion extracellular to periplasm | N-(4-Hydroxyphenyl)Propanamide Glucuronide (AM5 Glucuronide) [extracellular space] <-> N-(4-Hydroxyphenyl)Propanamide Glucuronide (AM5 Glucuronide) [periplasm] | several | - | - | -
AM5_GLCt2pp: Glucuronate transport in via proton symport N-(4-Hydroxyphenyl)Propanamide Glucuronide (AM5 Glucuronide), periplasmatic | N-(4-Hydroxyphenyl)Propanamide Glucuronide (AM5 Glucuronide) [periplasm] + proton [periplasm] -> N-(4-Hydroxyphenyl)Propanamide Glucuronide (AM5 Glucuronide) [cytosol] + proton [cytosol] | several | - | - | -
AM5tepp: beta-glucuronidase reaction product export N-(4-Hydroxyphenyl)Propanamide (AM5), periplasmatic | N-(4-Hydroxyphenyl)Propanamide (AM5) [cytosol] -> N-(4-Hydroxyphenyl)Propanamide (AM5) [periplasm] | several | - | - | -
AM5tex: N-(4-Hydroxyphenyl)Propanamide (AM5) diffusion extracellular to periplasm | N-(4-Hydroxyphenyl)Propanamide (AM5) [extracellular space] <-> N-(4-Hydroxyphenyl)Propanamide (AM5) [periplasm] | several | - | - | -
AM6_GLCtex: Desmethylnoralfentanil Glucuronide (AM6 Glucuronide) diffusion extracellular to periplasm | Desmethylnoralfentanil Glucuronide (AM6 Glucuronide) [extracellular space] <-> Desmethylnoralfentanil Glucuronide (AM6 Glucuronide) [periplasm] | several | - | - | -
AM6_GLCt2pp: Glucuronate transport in via proton symport Desmethylnoralfentanil Glucuronide (AM6 Glucuronide), periplasmatic | Desmethylnoralfentanil Glucuronide (AM6 Glucuronide) [periplasm] + proton [periplasm] -> Desmethylnoralfentanil Glucuronide (AM6 Glucuronide) [cytosol] + proton [cytosol] | several | - | - | -
AM6tepp: beta-glucuronidase reaction product export Desmethylnoralfentanil (AM6), periplasmatic | Desmethylnoralfentanil (AM6) [cytosol] -> Desmethylnoralfentanil (AM6) [periplasm] | several | - | - | -
AM6tex: Desmethylnoralfentanil (AM6) diffusion extracellular to periplasm | Desmethylnoralfentanil (AM6) [extracellular space] <-> Desmethylnoralfentanil (AM6) [periplasm] | several | - | - | -
AMIO_C_GLCtex: Carboxylamiodarone Glucuronide (M19) diffusion extracellular to periplasm | Carboxylamiodarone Glucuronide (M19) [extracellular space] <-> Carboxylamiodarone Glucuronide (M19) [periplasm] | several | - | - | -
AMIO_C_GLCt2pp: Glucuronate transport in via proton symport Carboxylamiodarone Glucuronide (M19), periplasmatic | Carboxylamiodarone Glucuronide (M19) [periplasm] + proton [periplasm] -> Carboxylamiodarone Glucuronide (M19) [cytosol] + proton [cytosol] | several | - | - | -
AMIO_Ctepp: beta-glucuronidase reaction product export Carboxylamiodarone (M12), periplasmatic | Carboxylamiodarone (M12) [cytosol] -> Carboxylamiodarone (M12) [periplasm] | several | - | - | -
AMIO_Ctex: Carboxylamiodarone (M12) diffusion extracellular to periplasm | Carboxylamiodarone (M12) [extracellular space] <-> Carboxylamiodarone (M12) [periplasm] | several | - | - | -
AMIO_GLCtex: Amiodarone Glucuronide (M16) diffusion extracellular to periplasm | Amiodarone Glucuronide (M16) [extracellular space] <-> Amiodarone Glucuronide (M16) [periplasm] | several | - | - | -
AMIO_GLCt2pp: Glucuronate transport in via proton symport Amiodarone Glucuronide (M16), periplasmatic | Amiodarone Glucuronide (M16) [periplasm] + proton [periplasm] -> Amiodarone Glucuronide (M16) [cytosol] + proton [cytosol] | several | - | - | -
AMIOtepp: beta-glucuronidase reaction product export Amiodarone, periplasmatic | Amiodarone [cytosol] -> Amiodarone [periplasm] | several | - | - | -
AMIOtex: Amiodarone diffusion extracellular to periplasm | Amiodarone [extracellular space] <-> Amiodarone [periplasm] | several | - | - | -
AMNTD_M6_GLCtex: Amantadine M6 Glucuronide diffusion extracellular to periplasm | Amantadine M6 Glucuronide [extracellular space] <-> Amantadine M6 Glucuronide [periplasm] | several | - | - | -
AMNTD_M6_GLCt2pp: Glucuronate transport in via proton symport Amantadine M6 Glucuronide, periplasmatic | Amantadine M6 Glucuronide [periplasm] + proton [periplasm] -> Amantadine M6 Glucuronide [cytosol] + proton [cytosol] | several | - | - | -
AMNTD_M6tepp: beta-glucuronidase reaction product export Oxidation Product Of M3 M6, periplasmatic | Oxidation Product Of M3 M6 [cytosol] -> Oxidation Product Of M3 M6 [periplasm] | several | - | - | -
AMNTD_M6tex: Oxidation Product Of M3 M6 diffusion extracellular to periplasm | Oxidation Product Of M3 M6 [extracellular space] <-> Oxidation Product Of M3 M6 [periplasm] | several | - | - | -
AMN_B_GLY_GLCtex: 4-Aminobenzoylglycine Glucuronide diffusion extracellular to periplasm | 4-Aminobenzoylglycine Glucuronide [extracellular space] <-> 4-Aminobenzoylglycine Glucuronide [periplasm] | several | - | - | -
AMN_B_GLY_GLCt2pp: Glucuronate transport in via proton symport 4-Aminobenzoylglycine Glucuronide, periplasmatic | 4-Aminobenzoylglycine Glucuronide [periplasm] + proton [periplasm] -> 4-Aminobenzoylglycine Glucuronide [cytosol] + proton [cytosol] | several | - | - | -
AMN_B_GLYtepp: beta-glucuronidase reaction product export 4-Aminobenzoylglycine, periplasmatic | 4-Aminobenzoylglycine [cytosol] -> 4-Aminobenzoylglycine [periplasm] | several | - | - | -
AMN_B_GLYtex: 4-Aminobenzoylglycine diffusion extracellular to periplasm | 4-Aminobenzoylglycine [extracellular space] <-> 4-Aminobenzoylglycine [periplasm] | several | - | - | -
ANZPtex: 7-Amino Nitrozepam diffusion extracellular to periplasm | 7-Amino Nitrozepam [extracellular space] <-> 7-Amino Nitrozepam [periplasm] | several | - | - | -
ARAB_Ltex: L-arabinose diffusion extracellular to periplasm | L-arabinose [extracellular space] <-> L-arabinose [periplasm] | several | - | - | -
ARBabcpp: L-arabinose transport via ABC system, periplasmatic | L-arabinose [periplasm] + ATP [cytosol] + Water [cytosol] -> ADP [cytosol] + L-arabinose [cytosol] + proton [cytosol] + hydrogenphosphate [cytosol] | several | 3.6.3.17 | - | -
ARBTtex: Arbutin diffusion extracellular to periplasm | Arbutin [extracellular space] <-> Arbutin [periplasm] | several | - | - | -
ARBTptspp: arbutin transport via PEP:Pyr PTS, periplasmatic | Arbutin [periplasm] + Phosphoenolpyruvate [cytosol] -> Arbutin 6-phosphate [cytosol] + Pyruvate [cytosol] | several | - | - | -
ARG_Ltex: L-arginine diffusion extracellular to periplasm | L-arginine [extracellular space] <-> L-arginine [periplasm] | several | - | - | -
r1667pp: Y+Lat2 Utilized Transport, periplasmatic | L-arginine [periplasm] + Ornithine [cytosol] <-> L-arginine [cytosol] + Ornithine [periplasm] | several | - | - | -
ORNabcpp: ornithine transport via ABC system, periplasmatic | ATP [cytosol] + Water [cytosol] + Ornithine [periplasm] -> ADP [cytosol] + proton [cytosol] + Ornithine [cytosol] + hydrogenphosphate [cytosol] | several | 3.6.3.21 | - | -
PTRCORNt7pp: putrescine/ornithine antiporter, periplasmatic | Ornithine [cytosol] + Putrescine [periplasm] <-> Ornithine [periplasm] + Putrescine [cytosol] | several | - | - | -
ORNtex: Ornithine diffusion extracellular to periplasm | Ornithine [extracellular space] <-> Ornithine [periplasm] | several | - | - | -
PTRCtex2pp: putrescine excretion (cytosol to extracellular), periplasmatic | Putrescine [cytosol] -> Putrescine [periplasm] | several | - | - | -
PTRCabcpp: Putrescine-ABC transport, periplasmatic | ATP [cytosol] + Water [cytosol] + Putrescine [periplasm] -> ADP [cytosol] + proton [cytosol] + hydrogenphosphate [cytosol] + Putrescine [cytosol] | several | 3.6.3.31 | - | -
PTRCt2pp: putrescine transport in via proton symport, periplasmatic | proton [periplasm] + Putrescine [periplasm] -> proton [cytosol] + Putrescine [cytosol] | several | - | - | -
PTRCtex: Putrescine diffusion extracellular to periplasm | Putrescine [extracellular space] <-> Putrescine [periplasm] | several | - | - | -
ASN_Ltex: L-asparagine diffusion extracellular to periplasm | L-asparagine [extracellular space] <-> L-asparagine [periplasm] | several | - | - | -
ASNt2rpp: L-asparagine reversible transport via proton symport, periplasmatic | L-asparagine [periplasm] + proton [periplasm] <-> L-asparagine [cytosol] + proton [cytosol] | several | - | - | -
ASO3tex: arsenite diffusion extracellular to periplasm | arsenite [extracellular space] <-> arsenite [periplasm] | several | - | - | -
ASO3tpp: arsenite transport via diffusion, periplasmatic | arsenite [periplasm] <-> arsenite [cytosol] | several | - | - | -
ASO4tex: arsenate diffusion extracellular to periplasm | arsenate [extracellular space] <-> arsenate [periplasm] | several | - | - | -
ASO4tpp: Arsenate transport via permease, periplasmatic | arsenate [periplasm] <-> arsenate [cytosol] | several | - | - | -
ASP_Ltex: L-aspartate diffusion extracellular to periplasm | L-aspartate [extracellular space] <-> L-aspartate [periplasm] | several | - | - | -
ASPabcpp: L-aspartate transport via ABC system, periplasmatic | L-aspartate [periplasm] + ATP [cytosol] + Water [cytosol] -> ADP [cytosol] + L-aspartate [cytosol] + proton [cytosol] + hydrogenphosphate [cytosol] | several | 3.6.3.21 | - | -
ASPt2_2ipp: Aspartate transport via proton symport (2 H) irreversible, periplasmatic | L-aspartate [periplasm] + 2 proton [periplasm] -> L-aspartate [cytosol] + 2 proton [cytosol] | several | - | - | -
ASPt2_3pp: L-asparate transport via proton symport (3 H), periplasmatic | L-aspartate [periplasm] + 3 proton [periplasm] -> L-aspartate [cytosol] + 3 proton [cytosol] | several | - | - | -
ATVACIDtepp: beta-glucuronidase reaction product export atorvastatin-acid, periplasmatic | atorvastatin-acid [cytosol] -> atorvastatin-acid [periplasm] | several | - | - | -
ATVACIDtex: atorvastatin-acid diffusion extracellular to periplasm | atorvastatin-acid [extracellular space] <-> atorvastatin-acid [periplasm] | several | - | - | -
ATVACYLGLUCtex: atorvastatin-acyl-glucuronide / G2 diffusion extracellular to periplasm | atorvastatin-acyl-glucuronide / G2 [extracellular space] <-> atorvastatin-acyl-glucuronide / G2 [periplasm] | several | - | - | -
ATVACYLGLUCt2pp: Glucuronate transport in via proton symport atorvastatin-acyl-glucuronide / G2, periplasmatic | atorvastatin-acyl-glucuronide / G2 [periplasm] + proton [periplasm] -> atorvastatin-acyl-glucuronide / G2 [cytosol] + proton [cytosol] | several | - | - | -
ATVETHGLUCtex: atorvastatin-ether-glucuronide -G1 diffusion extracellular to periplasm | atorvastatin-ether-glucuronide -G1 [extracellular space] <-> atorvastatin-ether-glucuronide -G1 [periplasm] | several | - | - | -
ATVETHGLUCt2pp: Glucuronate transport in via proton symport atorvastatin-ether-glucuronide -G1, periplasmatic | atorvastatin-ether-glucuronide -G1 [periplasm] + proton [periplasm] -> atorvastatin-ether-glucuronide -G1 [cytosol] + proton [cytosol] | several | - | - | -
ATVLACGLUCtex: atorvastatin-lactone-ether-glucuronide / G3 diffusion extracellular to periplasm | atorvastatin-lactone-ether-glucuronide / G3 [extracellular space] <-> atorvastatin-lactone-ether-glucuronide / G3 [periplasm] | several | - | - | -
ATVLACGLUCt2pp: Glucuronate transport in via proton symport atorvastatin-lactone-ether-glucuronide / G3, periplasmatic | atorvastatin-lactone-ether-glucuronide / G3 [periplasm] + proton [periplasm] -> atorvastatin-lactone-ether-glucuronide / G3 [cytosol] + proton [cytosol] | several | - | - | -
ATVLACtepp: beta-glucuronidase reaction product export atorvastatin-lactone, periplasmatic | atorvastatin-lactone [cytosol] -> atorvastatin-lactone [periplasm] | several | - | - | -
ATVLACtex: atorvastatin-lactone diffusion extracellular to periplasm | atorvastatin-lactone [extracellular space] <-> atorvastatin-lactone [periplasm] | several | - | - | -
BHPM_GLCtex: Bis-(P-Hydroxy-Phenyl)-Pyridyl-2-Methane Glucuronide diffusion extracellular to periplasm | Bis-(P-Hydroxy-Phenyl)-Pyridyl-2-Methane Glucuronide [extracellular space] <-> Bis-(P-Hydroxy-Phenyl)-Pyridyl-2-Methane Glucuronide [periplasm] | several | - | - | -
BHPM_GLCt2pp: Glucuronate transport in via proton symport Bis-(P-Hydroxy-Phenyl)-Pyridyl-2-Methane Glucuronide, periplasmatic | Bis-(P-Hydroxy-Phenyl)-Pyridyl-2-Methane Glucuronide [periplasm] + proton [periplasm] -> Bis-(P-Hydroxy-Phenyl)-Pyridyl-2-Methane Glucuronide [cytosol] + proton [cytosol] | several | - | - | -
BHPMtepp: beta-glucuronidase reaction product export (Bis-(P-Hydroxyphenyl)-Pyridyl-2-Methane, periplasmatic | (Bis-(P-Hydroxyphenyl)-Pyridyl-2-Methane [cytosol] -> (Bis-(P-Hydroxyphenyl)-Pyridyl-2-Methane [periplasm] | several | - | - | -
BHPMtex: (Bis-(P-Hydroxyphenyl)-Pyridyl-2-Methane diffusion extracellular to periplasm | (Bis-(P-Hydroxyphenyl)-Pyridyl-2-Methane [extracellular space] <-> (Bis-(P-Hydroxyphenyl)-Pyridyl-2-Methane [periplasm] | several | - | - | -
BILR_355tepp: beta-glucuronidase reaction product export BILR 355, periplasmatic | BILR 355 [cytosol] -> BILR 355 [periplasm] | several | - | - | -
BILR_355tex: BILR 355 diffusion extracellular to periplasm | BILR 355 [extracellular space] <-> BILR 355 [periplasm] | several | - | - | -
BILR_M10tex: BILR M10 diffusion extracellular to periplasm | BILR M10 [extracellular space] <-> BILR M10 [periplasm] | several | - | - | -
BILR_M10t2pp: Glucuronate transport in via proton symport BILR M10, periplasmatic | BILR M10 [periplasm] + proton [periplasm] -> BILR M10 [cytosol] + proton [cytosol] | several | - | - | -
BILR_M12tex: BILR M12 diffusion extracellular to periplasm | BILR M12 [extracellular space] <-> BILR M12 [periplasm] | several | - | - | -
BILR_M12t2pp: Glucuronate transport in via proton symport BILR M12, periplasmatic | BILR M12 [periplasm] + proton [periplasm] -> BILR M12 [cytosol] + proton [cytosol] | several | - | - | -
BILR_M14tepp: beta-glucuronidase reaction product export BILR M14, periplasmatic | BILR M14 [cytosol] -> BILR M14 [periplasm] | several | - | - | -
BILR_M14tex: BILR M14 diffusion extracellular to periplasm | BILR M14 [extracellular space] <-> BILR M14 [periplasm] | several | - | - | -
BILR_M15tex: BILR M15 diffusion extracellular to periplasm | BILR M15 [extracellular space] <-> BILR M15 [periplasm] | several | - | - | -
BILR_M15t2pp: Glucuronate transport in via proton symport BILR M15, periplasmatic | BILR M15 [periplasm] + proton [periplasm] -> BILR M15 [cytosol] + proton [cytosol] | several | - | - | -
BILR_M16tex: BILR M16 diffusion extracellular to periplasm | BILR M16 [extracellular space] <-> BILR M16 [periplasm] | several | - | - | -
BILR_M16t2pp: Glucuronate transport in via proton symport BILR M16, periplasmatic | BILR M16 [periplasm] + proton [periplasm] -> BILR M16 [cytosol] + proton [cytosol] | several | - | - | -
BILR_M7tepp: beta-glucuronidase reaction product export BILR M7, periplasmatic | BILR M7 [cytosol] -> BILR M7 [periplasm] | several | - | - | -
BILR_M7tex: BILR M7 diffusion extracellular to periplasm | BILR M7 [extracellular space] <-> BILR M7 [periplasm] | several | - | - | -
BSN_GLCtex: Bosentan Glucuronide diffusion extracellular to periplasm | Bosentan Glucuronide [extracellular space] <-> Bosentan Glucuronide [periplasm] | several | - | - | -
BSN_GLCt2pp: Glucuronate transport in via proton symport Bosentan Glucuronide, periplasmatic | Bosentan Glucuronide [periplasm] + proton [periplasm] -> Bosentan Glucuronide [cytosol] + proton [cytosol] | several | - | - | -
BSNtepp: beta-glucuronidase reaction product export Bosentan, periplasmatic | Bosentan [cytosol] -> Bosentan [periplasm] | several | - | - | -
BSNtex: Bosentan diffusion extracellular to periplasm | Bosentan [extracellular space] <-> Bosentan [periplasm] | several | - | - | -
BTNtex: Biotin diffusion extracellular to periplasm | Biotin [extracellular space] <-> Biotin [periplasm] | several | - | - | -
BTNT5rpp: Biotin uptake via permease (reversible), periplasmatic | Biotin [periplasm] <-> Biotin [cytosol] | several | - | - | -
BUTSO3tex: butanesulfonate diffusion extracellular to periplasm | butanesulfonate [extracellular space] <-> butanesulfonate [periplasm] | several | - | - | -
BUTSO3abcpp: butanesulfonate transport via ABC system, periplasmatic | ATP [cytosol] + butanesulfonate [periplasm] + Water [cytosol] -> ADP [cytosol] + butanesulfonate [cytosol] + proton [cytosol] + hydrogenphosphate [cytosol] | several | - | - | -
BZAMt2rpp: Benzamide transport via proton symport, periplasm | Benzamide [periplasm] + proton [periplasm] <-> Benzamide [cytosol] + proton [cytosol] | several | - | - | -
BZ_GLCtex: Benzoic Acid Glucuronide diffusion extracellular to periplasm | Benzoic Acid Glucuronide [extracellular space] <-> Benzoic Acid Glucuronide [periplasm] | several | - | - | -
BZ_GLCt2pp: Glucuronate transport in via proton symport Benzoic Acid Glucuronide, periplasmatic | Benzoic Acid Glucuronide [periplasm] + proton [periplasm] -> Benzoic Acid Glucuronide [cytosol] + proton [cytosol] | several | - | - | -
BZtepp: beta-glucuronidase reaction product export Benzoate, periplasmatic | benzoate [cytosol] -> benzoate [periplasm] | several | - | - | -
BZtex: benzoate diffusion extracellular to periplasm | benzoate [extracellular space] <-> benzoate [periplasm] | several | - | - | -
C02528tex: chenodeoxycholate diffusion extracellular to periplasm | chenodeoxycholate [extracellular space] <-> chenodeoxycholate [periplasm] | several | - | - | -
BIACt2pp: Bile acid transport, chenodeoxycholate, periplasmatic | chenodeoxycholate [periplasm] + proton [periplasm] <-> chenodeoxycholate [cytosol] + proton [cytosol] | several | - | - | -
CA2tex: calcium(2+) diffusion extracellular to periplasm | calcium(2+) [extracellular space] <-> calcium(2+) [periplasm] | several | 3.6.3.8 | - | -
CAt4ipp: Calcium transport via proton antiport, irreversible, periplasmatic | calcium(2+) [periplasm] + proton [cytosol] -> calcium(2+) [cytosol] + proton [periplasm] | several | - | - | -
CARIBUPGLU_Stex: S-carboxy ibuprofen glucuronide diffusion extracellular to periplasm | S-carboxy ibuprofen glucuronide [extracellular space] <-> S-carboxy ibuprofen glucuronide [periplasm] | several | - | - | -
CARIBUPGLU_St2pp: Glucuronate transport in via proton symport (in),S-carboxy ibuprofen glucuronide, periplasmatic | S-carboxy ibuprofen glucuronide [periplasm] + proton [periplasm] -> S-carboxy ibuprofen glucuronide [cytosol] + proton [cytosol] | several | - | - | -
CARIBUP_Stepp: beta-glucuronidase reaction product export,S-carboxy ibuprofen, periplasmatic | S-carboxy ibuprofen [cytosol] -> S-carboxy ibuprofen [periplasm] | several | - | - | -
CARIBUP_Stex: S-carboxy ibuprofen diffusion extracellular to periplasm | S-carboxy ibuprofen [extracellular space] <-> S-carboxy ibuprofen [periplasm] | several | - | - | -
CBL1tex: Cob(I)alamin diffusion extracellular to periplasm | Cob(I)alamin [extracellular space] <-> Cob(I)alamin [periplasm] | several | - | - | -
CBL1abcpp: Cob(1)alamin transport via ABC system, periplasmatic | ATP [cytosol] + Cob(I)alamin [periplasm] + Water [cytosol] -> ADP [cytosol] + Cob(I)alamin [cytosol] + proton [cytosol] + hydrogenphosphate [cytosol] | several | 3.6.3.33 | - | -
CBl1tepp: Cobalamin secretion, periplasmatic | Cob(I)alamin [cytosol] -> Cob(I)alamin [periplasm] | several | - | - | -
CBL2tex: Cob(II)alamin diffusion extracellular to periplasm | Cob(II)alamin [extracellular space] <-> Cob(II)alamin [periplasm] | several | - | - | -
CBL2abcpp: Cob(II)alamin transport via ABC system, periplasmatic | ATP [cytosol] + Cob(II)alamin [periplasm] + Water [cytosol] -> ADP [cytosol] + Cob(II)alamin [cytosol] + proton [cytosol] + hydrogenphosphate [cytosol] | several | - | - | -
CBZ_GLCtex: Carbamazepine Glucuronide diffusion extracellular to periplasm | Carbamazepine Glucuronide [extracellular space] <-> Carbamazepine Glucuronide [periplasm] | several | - | - | -
CBZ_GLCt2pp: Glucuronate transport in via proton symport Carbamazepine Glucuronide, periplasmatic | Carbamazepine Glucuronide [periplasm] + proton [periplasm] -> Carbamazepine Glucuronide [cytosol] + proton [cytosol] | several | - | - | -
CBZtepp: beta-glucuronidase reaction product export Carbamazepine, periplasmatic | Carbamazepine [cytosol] -> Carbamazepine [periplasm] | several | - | - | -
CBZtex: Carbamazepine diffusion extracellular to periplasm | Carbamazepine [extracellular space] <-> Carbamazepine [periplasm] | several | - | - | -
CD2abc1pp: cadmium transport out via ABC system, periplasmatic | ATP [cytosol] + Cadmium [cytosol] + Water [cytosol] -> ADP [cytosol] + Cadmium [periplasm] + proton [cytosol] + hydrogenphosphate [cytosol] | several | - | - | -
CD2tex: Cadmium diffusion extracellular to periplasm | Cadmium [extracellular space] <-> Cadmium [periplasm] | several | - | - | -
CD6168_GLCtex: CD6168 Glucuronide diffusion extracellular to periplasm | CD6168 Glucuronide [extracellular space] <-> CD6168 Glucuronide [periplasm] | several | - | - | -
CD6168_GLCt2pp: Glucuronate transport in via proton symport CD6168 Glucuronide, periplasmatic | CD6168 Glucuronide [periplasm] + proton [periplasm] -> CD6168 Glucuronide [cytosol] + proton [cytosol] | several | - | - | -
CD6168tepp: beta-glucuronidase reaction product export CD6168, periplasmatic | CD6168 [cytosol] -> CD6168 [periplasm] | several | - | - | -
CD6168tex: CD6168 diffusion extracellular to periplasm | CD6168 [extracellular space] <-> CD6168 [periplasm] | several | - | - | -
CELLBtex: cellobiose diffusion extracellular to periplasm | cellobiose [extracellular space] <-> cellobiose [periplasm] | several | - | - | -
CELBptspp: cellobiose transport via PEPPyr PTS, periplasmatic | cellobiose [periplasm] + Phosphoenolpyruvate [cytosol] -> 6-Phospho-beta-D-glucosyl-(1,4)-D-glucose [cytosol] + Pyruvate [cytosol] | several | - | - | -
CGLYtex: L-cysteinylglycine diffusion extracellular to periplasm | L-cysteinylglycine [extracellular space] <-> L-cysteinylglycine [periplasm] | several | - | - | -
CGLYabcpp: L-cysteinylglycine transport via ABC system, periplasmatic | ATP [cytosol] + L-cysteinylglycine [periplasm] + Water [cytosol] -> ADP [cytosol] + L-cysteinylglycine [cytosol] + proton [cytosol] + hydrogenphosphate [cytosol] | several | - | - | -
CHLPHNCL_GLCtex: Chloramphenicol 3-Glucuronide diffusion extracellular to periplasm | Chloramphenicol 3-Glucuronide [extracellular space] <-> Chloramphenicol 3-Glucuronide [periplasm] | several | - | - | -
CHLPHNCL_GLCt2pp: Glucuronate transport in via proton symport Chloramphenicol 3-Glucuronide, periplasmatic | Chloramphenicol 3-Glucuronide [periplasm] + proton [periplasm] -> Chloramphenicol 3-Glucuronide [cytosol] + proton [cytosol] | several | - | - | -
CHLPHNCLtepp: beta-glucuronidase reaction product export Chloramphenicol, periplasmatic | Chloramphenicol [cytosol] -> Chloramphenicol [periplasm] | several | - | - | -
CHLPHNCLtex: Chloramphenicol diffusion extracellular to periplasm | Chloramphenicol [extracellular space] <-> Chloramphenicol [periplasm] | several | - | - | -
CHOLATEtex: Cholate diffusion extracellular to periplasm | Cholate [extracellular space] <-> Cholate [periplasm] | several | - | - | -
BIACt1pp: Bile acid transport, cholate, periplasmatic | Cholate [periplasm] + proton [periplasm] <-> Cholate [cytosol] + proton [cytosol] | several | - | - | -
CHOLtex: Choline diffusion extracellular to periplasm | Choline [extracellular space] <-> Choline [periplasm] | several | - | - | -
CHLt2rpp: choline transport via proton symport, reversible, periplasmatic | Choline [periplasm] + proton [periplasm] <-> Choline [cytosol] + proton [cytosol] | several | - | - | -
CITtex: Citrate diffusion extracellular to periplasm | Citrate [extracellular space] <-> Citrate [periplasm] | several | - | - | -
CITt7pp: Citrate transport via succinate antiport, periplasmatic | Citrate [periplasm] + Succinate [cytosol] <-> Citrate [cytosol] + Succinate [periplasm] | several | - | - | -
SUCCt2_2pp: succinate transport via proton symport (2 H), periplasmatic | 2 proton [periplasm] + Succinate [periplasm] -> 2 proton [cytosol] + Succinate [cytosol] | several | - | - | -
SUCCtpp: Succinate transport via diffusion, periplasmatic | Succinate [cytosol] <-> Succinate [periplasm] | several | - | - | -
SUCCt2_3pp: Succintate transport via proton symport (3 H), periplasmatic | 3 proton [periplasm] + Succinate [periplasm] -> 3 proton [cytosol] + Succinate [cytosol] | several | - | - | -
SUCCtex: Succinate diffusion extracellular to periplasm | Succinate [extracellular space] <-> Succinate [periplasm] | several | - | - | -
CLCXB_C_GLCtex: Carboxycelecoxib Glucuronide diffusion extracellular to periplasm | Carboxycelecoxib Glucuronide [extracellular space] <-> Carboxycelecoxib Glucuronide [periplasm] | several | - | - | -
CLCXB_C_GLCt2pp: Glucuronate transport in via proton symport Carboxycelecoxib Glucuronide, periplasmatic | Carboxycelecoxib Glucuronide [periplasm] + proton [periplasm] -> Carboxycelecoxib Glucuronide [cytosol] + proton [cytosol] | several | - | - | -
CLCXB_Ctepp: beta-glucuronidase reaction product export Carboxycelecoxib, periplasmatic | Carboxycelecoxib [cytosol] -> Carboxycelecoxib [periplasm] | several | - | - | -
CLCXB_Ctex: Carboxycelecoxib diffusion extracellular to periplasm | Carboxycelecoxib [extracellular space] <-> Carboxycelecoxib [periplasm] | several | - | - | -
CLCXB_GLCtex: Celecoxib Glucuronide diffusion extracellular to periplasm | Celecoxib Glucuronide [extracellular space] <-> Celecoxib Glucuronide [periplasm] | several | - | - | -
CLCXB_GLCt2pp: Glucuronate transport in via proton symport Celecoxib Glucuronide, periplasmatic | Celecoxib Glucuronide [periplasm] + proton [periplasm] -> Celecoxib Glucuronide [cytosol] + proton [cytosol] | several | - | - | -
CLCXBtepp: beta-glucuronidase reaction product export Celecoxib, periplasmatic | Celecoxib [cytosol] -> Celecoxib [periplasm] | several | - | - | -
CLCXBtex: Celecoxib diffusion extracellular to periplasm | Celecoxib [extracellular space] <-> Celecoxib [periplasm] | several | - | - | -
CLOBI_Ctepp: beta-glucuronidase reaction product export Clopidogrel Carboxylic Acid, periplasmatic | Clopidogrel Carboxylic Acid [cytosol] -> Clopidogrel Carboxylic Acid [periplasm] | several | - | - | -
CLOBI_Ctex: Clopidogrel Carboxylic Acid diffusion extracellular to periplasm | Clopidogrel Carboxylic Acid [extracellular space] <-> Clopidogrel Carboxylic Acid [periplasm] | several | - | - | -
CLOBI_GLCtex: Clopidogrel Acyl-Beta-D-Glucuronide diffusion extracellular to periplasm | Clopidogrel Acyl-Beta-D-Glucuronide [extracellular space] <-> Clopidogrel Acyl-Beta-D-Glucuronide [periplasm] | several | - | - | -
CLOBI_GLCt2pp: Glucuronate transport in via proton symport Clopidogrel Acyl-Beta-D-Glucuronide, periplasmatic | Clopidogrel Acyl-Beta-D-Glucuronide [periplasm] + proton [periplasm] -> Clopidogrel Acyl-Beta-D-Glucuronide [cytosol] + proton [cytosol] | several | - | - | -
CLtex: Chloride diffusion extracellular to periplasm | Chloride [extracellular space] <-> Chloride [periplasm] | several | - | - | -
r2137pp: Major Facilitator(MFS) TCDB:2.A.1.14.6, periplasmatic | Chloride [periplasm] <-> Chloride [cytosol] | several | - | - | -
CO2tex: carbon dioxide diffusion extracellular to periplasm | Carbon dioxide [extracellular space] <-> Carbon dioxide [periplasm] | several | - | - | -
CO2tpp: CO2 Transporter via Diffusion, periplasmatic | Carbon dioxide [periplasm] <-> Carbon dioxide [cytosol] | several | - | - | -
COBALT2tex: Co2+ diffusion extracellular to periplasm | Co2+ [extracellular space] <-> Co2+ [periplasm] | several | - | - | -
COBALTt5pp: cobalt transport in/out via permease (no H+), periplasmatic | Co2+ [cytosol] <-> Co2+ [periplasm] | several | - | - | -
CRNtex: L-Carnitine diffusion extracellular to periplasm | L-Carnitine [extracellular space] <-> L-Carnitine [periplasm] | several | - | - | -
CRNt7pp: Carnitine/butyrobetaine antiporter, periplasmatic | L-Carnitine [periplasm] + gamma-butyrobetaine [cytosol] <-> L-Carnitine [cytosol] + gamma-butyrobetaine [periplasm] | several | - | - | -
GBBTNtex: gamma-butyrobetaine diffusion extracellular to periplasm | gamma-butyrobetaine [extracellular space] <-> gamma-butyrobetaine [periplasm] | several | - | - | -
CRVSM1tepp: beta-glucuronidase reaction product export cerivastatin-M1, periplasmatic | cerivastatin-M1 [cytosol] -> cerivastatin-M1 [periplasm] | several | - | - | -
CRVSM1tex: cerivastatin-M1 diffusion extracellular to periplasm | cerivastatin-M1 [extracellular space] <-> cerivastatin-M1 [periplasm] | several | - | - | -
CRVSM23tepp: beta-glucuronidase reaction product export cerivastatin-M23, periplasmatic | cerivastatin-M23 [cytosol] -> cerivastatin-M23 [periplasm] | several | - | - | -
CRVSM23tex: cerivastatin-M23 diffusion extracellular to periplasm | cerivastatin-M23 [extracellular space] <-> cerivastatin-M23 [periplasm] | several | - | - | -
CSNtex: cytosine diffusion extracellular to periplasm | cytosine [extracellular space] <-> cytosine [periplasm] | several | - | - | -
CSNt2pp: cytosine transport in via proton symport, periplasmatic | cytosine [periplasm] + proton [periplasm] -> cytosine [cytosol] + proton [cytosol] | several | - | - | -
CTBTtex: crotonobetaine diffusion extracellular to periplasm | crotonobetaine [extracellular space] <-> crotonobetaine [periplasm] | several | - | - | -
CTBTtpp: Crotonobetaine transport, periplasmatic | crotonobetaine [cytosol] -> crotonobetaine [periplasm] | several | - | - | -
CU2tex: Cu2+ diffusion extracellular to periplasm | Cu2+ [extracellular space] <-> Cu2+ [periplasm] | several | - | - | -
Cuabcpp: Copper transport via ABC system, periplasmatic | ATP [cytosol] + Cu2+ [periplasm] + Water [cytosol] -> ADP [cytosol] + Cu2+ [cytosol] + proton [cytosol] + hydrogenphosphate [cytosol] | several | - | - | -
Cut1pp: Copper export via ATPase, periplasmatic | ATP [cytosol] + Cu2+ [cytosol] + Water [cytosol] -> ADP [cytosol] + Cu2+ [periplasm] + proton [cytosol] + hydrogenphosphate [cytosol] | several | - | - | -
CVM1GLUCtex: cerivastatin-M1-glucuronide diffusion extracellular to periplasm | cerivastatin-M1-glucuronide [extracellular space] <-> cerivastatin-M1-glucuronide [periplasm] | several | - | - | -
CVM1GLUCt2pp: Glucuronate transport in via proton symport cerivastatin-M1-glucuronide, periplasmatic | cerivastatin-M1-glucuronide [periplasm] + proton [periplasm] -> cerivastatin-M1-glucuronide [cytosol] + proton [cytosol] | several | - | - | -
CVM23GLUCtex: cerivastatin-M23-glucuronide diffusion extracellular to periplasm | cerivastatin-M23-glucuronide [extracellular space] <-> cerivastatin-M23-glucuronide [periplasm] | several | - | - | -